One subsystem of E. coli iJR904 (bioasp/meneco-pp), a genome-scale metabolic model of an organism or community that the file does not name: 11 reactions.
The model file names no subsystems; reactions are grouped by the subsystem or pathway that their identifiers have in BiGG, VMH, KEGG or MetaCyc, so a group may be only a fragment of its pathway.

- H+ + 2 Pyruvate => CO2 + (S)-2-Acetolactate in the cytosol. Acetolactate synthase (EC 2.2.1.6), no gene assigned.
- (R)-2,3-Dihydroxy-3-methylbutanoate => H2O + 3-Methyl-2-oxobutanoate in the cytosol. Dihydroxy-acid dehydratase (2,3-dihydroxy-3-methylbutanoate) (EC 4.2.1.9), no gene assigned.
- 3-Methyl-2-oxobutanoate + Acetyl-CoA + H2O => H+ + 3-Carboxy-3-hydroxy-4-methylpentanoate + Coenzyme A in the cytosol. 2-isopropylmalate synthase (EC 2.3.3.13), no gene assigned.
- 2-Isopropylmaleate + H2O <=> 3-Carboxy-3-hydroxy-4-methylpentanoate in the cytosol. 2-isopropylmalate hydratase (EC 4.2.1.33), no gene assigned.
- 2-Oxoglutarate + val-L <=> glu-L + 3-Methyl-2-oxobutanoate in the cytosol. Valine transaminase (EC 2.6.1.42, 2.6.1.6), no gene assigned.
- 2-Oxoglutarate + ile-L <=> glu-L + (S)-3-Methyl-2-oxopentanoate in the cytosol. Isoleucine transaminase (EC 2.6.1.42), no gene assigned.
- 4-Methyl-2-oxopentanoate + glu-L => leu-L + 2-Oxoglutarate in the cytosol. Leucine transaminase (irreversible) (EC 2.6.1.42, 2.6.1.6, 2.6.1.67), no gene assigned.
- (R)-2,3-Dihydroxy-3-methylpentanoate => H2O + (S)-3-Methyl-2-oxopentanoate in the cytosol. Dihydroxy-acid dehydratase (2,3-dihydroxy-3-methylpentanoate) (EC 4.2.1.9), no gene assigned.
- 3-Carboxy-2-hydroxy-4-methylpentanoate + Nicotinamide adenine dinucleotide => H+ + 3-Carboxy-4-methyl-2-oxopentanoate + Nicotinamide adenine dinucleotide - reduced in the cytosol. 3-isopropylmalate dehydrogenase (EC 1.1.1.85), no gene assigned.
- 3-Carboxy-2-hydroxy-4-methylpentanoate <=> 2-Isopropylmaleate + H2O in the cytosol. 3-isopropylmalate dehydratase (EC 4.2.1.33), no gene assigned.
- thr-L => Ammonium + 2-Oxobutanoate in the cytosol. L-threonine deaminase (EC 4.3.1.19), no gene assigned.

Subsystem: Valine, leucine, and isoleucine metabolism